One subsystem of Halomonas_elongata_Model (EnuhBlaise/Halomonas-elongata-Genome-Scale-Model), a genome-scale metabolic model of Halomonas elongata: 7 reactions and 6 genes.
The model file names no subsystems; reactions are grouped by the subsystem or pathway that their identifiers have in BiGG, VMH, KEGG or MetaCyc, so a group may be only a fragment of its pathway.

- Betaine aldehyde + H2O + Nicotinamide adenine dinucleotide → Glycine betaine + 2 H+ + Nicotinamide adenine dinucleotide - reduced in the cytosol. Betaine-aldehyde dehydrogenase (EC 1.2.1.8), encoded by fig_6666666_879901_peg_3736 or fig_6666666_879901_peg_580.
- Glycine betaine + L-Homocysteine → L-Methionine + N,N-Dimethylglycine in the cytosol. Betaine-homocysteine S-methyltransferase (EC 2.1.1.5), no gene assigned.
- Flavin adenine dinucleotide oxidized + H2O + N,N-Dimethylglycine ⇌ Flavin adenine dinucleotide reduced + Formaldehyde + Sarcosine in the cytosol. DMGDH, no gene assigned.
- Glycine + H+ + Lipoylprotein → CO2 + S Aminomethyldihydrolipoylprotein in the cytosol. Glycine-cleavage complex (EC 1.4.4.2), encoded by fig_6666666_879901_peg_1917.
- Nicotinamide adenine dinucleotide + Dihydrolipoyl carrier protein LarG → H+ + Nicotinamide adenine dinucleotide - reduced + Lipoyl carrier protein LarG in the cytosol. Dihydrolipoamide dehydrogenase, encoded by fig_6666666_879901_peg_3573.
- 2-Oxobutanoate + Coenzyme A + Nicotinamide adenine dinucleotide → CO2 + Nicotinamide adenine dinucleotide - reduced + Propanoyl-CoA in the cytosol. 2-Oxobutanoate dehydrogenase, cytosolic, encoded by fig_6666666_879901_peg_3899 or (fig_6666666_879901_peg_3573 and fig_6666666_879901_peg_3899).
- L-Serine → H+ + Pyruvate + Ammonia in the cytosol. SER AL (EC 4.3.1.19), encoded by fig_6666666_879901_peg_732.

Genes: fig_6666666_879901_peg_3736, fig_6666666_879901_peg_580, fig_6666666_879901_peg_1917, fig_6666666_879901_peg_3573, fig_6666666_879901_peg_3899, fig_6666666_879901_peg_732

Subsystem: Glycine, serine and threonine metabolism